# Valine, leucine and isoleucine degradation - Pseudoxanthomonas suwonensis J1
KEGG pathway psuw00280
Organism: Pseudoxanthomonas suwonensis J1 (Prokaryotes > Bacteria > other Gammaproteobacteria > Pseudoxanthomonas)
The steps and any description are KEGG's general ones. This genome's genes are matched to them by orthology.
Class: Metabolism > Amino acid metabolism

Leucine degradation, leucine => acetoacetate + acetyl-CoA (module M00036, complete in this genome):
Step 1: L-Leucine <=> 4-Methyl-2-oxopentanoate. L-Leucine + 2-Oxoglutarate <=> 4-Methyl-2-oxopentanoate + L-Glutamate (R01090, EC 2.6.1.42). Catalysed by branched-chain amino acid aminotransferase: WQ53_04690.
Step 2: 4-Methyl-2-oxopentanoate + Enzyme N6-(lipoyl)lysine => [Dihydrolipoyllysine-residue (2-methylpropanoyl)transferase] S-(3-methylbutanoyl)dihydrolipoyllysine. 4-Methyl-2-oxopentanoate + Thiamin diphosphate <=> 3-Methyl-1-hydroxybutyl-ThPP + CO2 (R07601, EC 1.2.4.4). Catalysed by 2-oxoisovalerate dehydrogenase E1 component subunit alpha: WQ53_10815; 2-oxoisovalerate dehydrogenase E1 component subunit beta: WQ53_10810; 2-oxoisovalerate dehydrogenase E1 component: WQ53_14705. Then: 3-Methyl-1-hydroxybutyl-ThPP + Enzyme N6-(lipoyl)lysine <=> [Dihydrolipoyllysine-residue (2-methylpropanoyl)transferase] S-(3-methylbutanoyl)dihydrolipoyllysine + Thiamin diphosphate (R07602, EC 1.2.4.4). Catalysed by 2-oxoisovalerate dehydrogenase E1 component subunit alpha: WQ53_10815; 2-oxoisovalerate dehydrogenase E1 component subunit beta: WQ53_10810; 2-oxoisovalerate dehydrogenase E1 component: WQ53_14705.
Step 3: [Dihydrolipoyllysine-residue (2-methylpropanoyl)transferase] S-(3-methylbutanoyl)dihydrolipoyllysine => 3-Methylbutanoyl-CoA + Enzyme N6-(dihydrolipoyl)lysine. 3-Methylbutanoyl-CoA + Enzyme N6-(dihydrolipoyl)lysine <=> CoA + [Dihydrolipoyllysine-residue (2-methylpropanoyl)transferase] S-(3-methylbutanoyl)dihydrolipoyllysine (R04097, EC 2.3.1.168). Catalysed by 2-oxoisovalerate dehydrogenase E2 component (dihydrolipoyl transacylase): WQ53_10805.
Step 4: Enzyme N6-(dihydrolipoyl)lysine => Enzyme N6-(lipoyl)lysine. Enzyme N6-(dihydrolipoyl)lysine + NAD+ <=> Enzyme N6-(lipoyl)lysine + NADH + H+ (R07618, EC 1.8.1.4). Catalysed by dihydrolipoyl dehydrogenase: WQ53_14460, WQ53_06220.
Step 5: From the product of step 3: 3-Methylbutanoyl-CoA => 3-Methylcrotonyl-CoA. 3-Methylbutanoyl-CoA + FAD <=> 3-Methylcrotonyl-CoA + FADH2 (R04095, EC 1.3.8.4). Catalysed by isovaleryl-CoA dehydrogenase: WQ53_15280.
Step 6: 3-Methylcrotonyl-CoA => 3-Methylglutaconyl-CoA. ATP + 3-Methylcrotonyl-CoA + HCO3- <=> ADP + Orthophosphate + 3-Methylglutaconyl-CoA (R04138, EC 6.4.1.4). Catalysed by 3-methylcrotonyl-CoA carboxylase alpha subunit: WQ53_15220; 3-methylcrotonyl-CoA carboxylase beta subunit: WQ53_15255.
Step 7: 3-Methylglutaconyl-CoA <=> (S)-3-Hydroxy-3-methylglutaryl-CoA. (S)-3-Hydroxy-3-methylglutaryl-CoA <=> 3-Methylglutaconyl-CoA + H2O (R02085, EC 4.2.1.18). Catalysed by methylglutaconyl-CoA hydratase: WQ53_15230.
Step 8: (S)-3-Hydroxy-3-methylglutaryl-CoA => Acetoacetate. (S)-3-Hydroxy-3-methylglutaryl-CoA <=> Acetyl-CoA + Acetoacetate (R01360, EC 4.1.3.4). Catalysed by hydroxymethylglutaryl-CoA lyase: WQ53_15215.

Further reactions:
- L-Leucine <=> 4-Methyl-2-oxopentanoate. L-Leucine + H2O + NAD+ <=> 4-Methyl-2-oxopentanoate + Ammonia + NADH + H+ (R01088, EC 1.4.1.9). Catalysed by leucine dehydrogenase: WQ53_15285.
- 3-Methyl-2-oxobutanoic acid + Thiamin diphosphate => 2-Methyl-1-hydroxypropyl-ThPP. 3-Methyl-2-oxobutanoic acid + Thiamin diphosphate <=> 2-Methyl-1-hydroxypropyl-ThPP + CO2 (R07599, EC 1.2.4.4). Catalysed by 2-oxoisovalerate dehydrogenase E1 component subunit alpha: WQ53_10815; 2-oxoisovalerate dehydrogenase E1 component subunit beta: WQ53_10810; 2-oxoisovalerate dehydrogenase E1 component: WQ53_14705.
- 2-Methyl-1-hydroxypropyl-ThPP + Enzyme N6-(lipoyl)lysine <=> [Dihydrolipoyllysine-residue (2-methylpropanoyl)transferase] S-(2-methylpropanoyl)dihydrolipoyllysine + Thiamin diphosphate (R07600, EC 1.2.4.4). Catalysed by 2-oxoisovalerate dehydrogenase E1 component subunit alpha: WQ53_10815; 2-oxoisovalerate dehydrogenase E1 component subunit beta: WQ53_10810; 2-oxoisovalerate dehydrogenase E1 component: WQ53_14705.
- (S)-3-Methyl-2-oxopentanoic acid + Thiamin diphosphate => 2-Methyl-1-hydroxybutyl-ThPP. (S)-3-Methyl-2-oxopentanoic acid + Thiamin diphosphate <=> 2-Methyl-1-hydroxybutyl-ThPP + CO2 (R07603, EC 1.2.4.4). Catalysed by 2-oxoisovalerate dehydrogenase E1 component subunit alpha: WQ53_10815; 2-oxoisovalerate dehydrogenase E1 component subunit beta: WQ53_10810; 2-oxoisovalerate dehydrogenase E1 component: WQ53_14705.
- Enzyme N6-(lipoyl)lysine + 2-Methyl-1-hydroxybutyl-ThPP => [Dihydrolipoyllysine-residue (2-methylpropanoyl)transferase] S-(2-methylbutanoyl)dihydrolipoyllysine + Thiamin diphosphate. 2-Methyl-1-hydroxybutyl-ThPP + Enzyme N6-(lipoyl)lysine <=> [Dihydrolipoyllysine-residue (2-methylpropanoyl)transferase] S-(2-methylbutanoyl)dihydrolipoyllysine + Thiamin diphosphate (R07604, EC 1.2.4.4). Catalysed by 2-oxoisovalerate dehydrogenase E1 component subunit alpha: WQ53_10815; 2-oxoisovalerate dehydrogenase E1 component subunit beta: WQ53_10810; 2-oxoisovalerate dehydrogenase E1 component: WQ53_14705.
- [Dihydrolipoyllysine-residue (2-methylpropanoyl)transferase] S-(2-methylbutanoyl)dihydrolipoyllysine => (S)-2-Methylbutanoyl-CoA + Enzyme N6-(dihydrolipoyl)lysine. (S)-2-Methylbutanoyl-CoA + Enzyme N6-(dihydrolipoyl)lysine <=> CoA + [Dihydrolipoyllysine-residue (2-methylpropanoyl)transferase] S-(2-methylbutanoyl)dihydrolipoyllysine (R03174, EC 2.3.1.168). Catalysed by 2-oxoisovalerate dehydrogenase E2 component (dihydrolipoyl transacylase): WQ53_10805.
- 2-Methylbut-2-enoyl-CoA => (2S,3S)-3-Hydroxy-2-methylbutanoyl-CoA. (2S,3S)-3-Hydroxy-2-methylbutanoyl-CoA <=> 2-Methylbut-2-enoyl-CoA + H2O (R04204, EC 4.2.1.17). Catalysed by 3-hydroxyacyl-CoA dehydrogenase / enoyl-CoA hydratase / 3-hydroxybutyryl-CoA epimerase: WQ53_01940.
- (2S,3S)-3-Hydroxy-2-methylbutanoyl-CoA <=> 2-Methylacetoacetyl-CoA. (2S,3S)-3-Hydroxy-2-methylbutanoyl-CoA + NAD+ <=> 2-Methylacetoacetyl-CoA + NADH + H+ (R04203, EC 1.1.1.35). Catalysed by 3-hydroxyacyl-CoA dehydrogenase / enoyl-CoA hydratase / 3-hydroxybutyryl-CoA epimerase: WQ53_01940.
- 2-Methylacetoacetyl-CoA => Propanoyl-CoA + Acetyl-CoA. Propanoyl-CoA + Acetyl-CoA <=> CoA + 2-Methylacetoacetyl-CoA (R00927, EC 2.3.1.16). Catalysed by acetyl-CoA acyltransferase: WQ53_00305.
- Acetyl-CoA <=> Acetoacetyl-CoA. 2 Acetyl-CoA <=> CoA + Acetoacetyl-CoA (R00238, EC 2.3.1.16, 2.3.1.9). Catalysed by acetyl-CoA C-acetyltransferase: WQ53_07385, WQ53_15270; acetyl-CoA acyltransferase: WQ53_00305.
- [Dihydrolipoyllysine-residue (2-methylpropanoyl)transferase] S-(2-methylpropanoyl)dihydrolipoyllysine => 2-Methylpropanoyl-CoA + Enzyme N6-(dihydrolipoyl)lysine. 2-Methylpropanoyl-CoA + Enzyme N6-(dihydrolipoyl)lysine <=> CoA + [Dihydrolipoyllysine-residue (2-methylpropanoyl)transferase] S-(2-methylpropanoyl)dihydrolipoyllysine (R02662, EC 2.3.1.168). Catalysed by 2-oxoisovalerate dehydrogenase E2 component (dihydrolipoyl transacylase): WQ53_10805.
- 2-Methylprop-2-enoyl-CoA => (S)-3-Hydroxyisobutyryl-CoA. 2-Methylprop-2-enoyl-CoA + H2O <=> (S)-3-Hydroxyisobutyryl-CoA (R04224, EC 4.2.1.17). Catalysed by 3-hydroxyacyl-CoA dehydrogenase / enoyl-CoA hydratase / 3-hydroxybutyryl-CoA epimerase: WQ53_01940.
- 3-Methylcrotonyl-CoA <=> 3-Hydroxyisovaleryl-CoA. 3-Hydroxyisovaleryl-CoA <=> 3-Methylcrotonyl-CoA + H2O (R04137, EC 4.2.1.17). Catalysed by 3-hydroxyacyl-CoA dehydrogenase / enoyl-CoA hydratase / 3-hydroxybutyryl-CoA epimerase: WQ53_01940.
- Acetoacetate <=> Acetoacetyl-CoA. Succinyl-CoA + Acetoacetate <=> Succinate + Acetoacetyl-CoA (R00410, EC 2.8.3.5). Catalysed by 3-oxoacid CoA-transferase subunit A: WQ53_11230; 3-oxoacid CoA-transferase subunit B: WQ53_11235.
- L-Valine <=> 3-Methyl-2-oxobutanoic acid. L-Valine + 2-Oxoglutarate <=> 3-Methyl-2-oxobutanoic acid + L-Glutamate (R01214, EC 2.6.1.42). Catalysed by branched-chain amino acid aminotransferase: WQ53_04690.
- L-Valine <=> 3-Methyl-2-oxobutanoic acid. L-Valine + H2O + NAD+ <=> 3-Methyl-2-oxobutanoic acid + Ammonia + NADH + H+ (R01434, EC 1.4.1.9). Catalysed by leucine dehydrogenase: WQ53_15285.
- 2-Methyl-3-oxopropanoate => Propanoyl-CoA. 2-Methyl-3-oxopropanoate + CoA + NAD+ <=> Propanoyl-CoA + CO2 + NADH + H+ (R00922, EC 1.2.1.27). Catalysed by malonate-semialdehyde dehydrogenase (acetylating) / methylmalonate-semialdehyde dehydrogenase: WQ53_02610.
- L-Isoleucine <=> (S)-3-Methyl-2-oxopentanoic acid. L-Isoleucine + 2-Oxoglutarate <=> (S)-3-Methyl-2-oxopentanoic acid + L-Glutamate (R02199, EC 2.6.1.42). Catalysed by branched-chain amino acid aminotransferase: WQ53_04690.
- L-3-Aminoisobutanoate <=> (S)-Methylmalonate semialdehyde. L-Alanine + (S)-Methylmalonate semialdehyde <=> Pyruvate + L-3-Aminoisobutanoate (R04187, EC 2.6.1.18). Catalysed by beta-alanine--pyruvate transaminase: WQ53_02600.

Modules complete in this genome:
- Leucine degradation, leucine => acetoacetate + acetyl-CoA (M00036)
